One subsystem of Model Exported from COBRA Toolbox (ashi198/GSMM_internship), a genome-scale metabolic model of an organism or community that the file does not name: 49 reactions and 56 genes.

reaction | equation | compartment | EC | gene rule | PMID
O-phospho-L-serine phosphohydrolase | H2O + O-Phospho-L-serine <=> Orthophosphate + L-Serine | unknownCompartment1 | - | WP_017108778.1 or WP_017098476.1 or WP_102300065.1 | -
L-serine ammonia-lyase | L-Serine <=> Ammonia + Pyruvate | unknownCompartment1 | - | WP_017087280.1 or WP_102298889.1 or WP_017105226.1 or WP_076671278.1 | -
D-serine ammonia-lyase | D-Serine <=> Ammonia + Pyruvate | unknownCompartment1 | - | WP_102294825.1 | -
L-Serine:pyruvate aminotransferase | Pyruvate + L-Serine <=> L-Alanine + Hydroxypyruvate | unknownCompartment1 | - | WP_102298461.1 | -
L-Serine:glyoxylate aminotransferase | Glyoxylate + L-Serine <=> Glycine + Hydroxypyruvate | unknownCompartment1 | - | WP_102298461.1 | -
Acetyl-CoA:glycine C-acetyltransferase | Acetyl-CoA + Glycine <=> CoA + L-2-Amino-3-oxobutanoic acid | unknownCompartment1 | - | WP_017094962.1 | -
L-threonine:NAD+ oxidoreductase | NAD+ + L-Threonine <=> NADH + H+ + L-2-Amino-3-oxobutanoic acid | unknownCompartment1 | - | WP_004730216.1 | -
L-allo-threonine:NADP+ 3-oxidoreductase | NADP+ + L-Allothreonine <=> NADPH + H+ + L-2-Amino-3-oxobutanoic acid | unknownCompartment1 | - | WP_102295551.1 | -
Glycine:2-oxoglutarate aminotransferase | 2-Oxoglutarate + Glycine <=> L-Glutamate + Glyoxylate | unknownCompartment1 | - | WP_102298461.1 | -
3-Phosphoserine:2-oxoglutarate aminotransferase | 2-Oxoglutarate + O-Phospho-L-serine <=> L-Glutamate + 3-Phosphonooxypyruvate | unknownCompartment1 | - | WP_029226041.1 | -
L-2,4-diaminobutyrate:2-oxoglutarate 4-aminotransferase | L-Glutamate + L-Aspartate 4-semialdehyde <=> 2-Oxoglutarate + L-2,4-Diaminobutanoate | unknownCompartment1 | - | WP_012604934.1 or WP_198592804.1 or WP_102300253.1 or WP_102298962.1 | -
L-2,4-diaminobutanoate carboxy-lyase | L-2,4-Diaminobutanoate <=> CO2 + 1,3-Diaminopropane | unknownCompartment1 | - | WP_198592804.1 | -
N2-acetyl-L-2,4-diaminobutanoate amidohydrolase | H2O + N(alpha)-Acetyl-L-2,4-diaminobutyrate <=> Acetate + L-2,4-Diaminobutanoate | unknownCompartment1 | - | WP_065103060.1 | -
3-Phospho-D-glycerate:NAD+ 2-oxidoreductase | NAD+ + 3-Phospho-D-glycerate <=> NADH + H+ + 3-Phosphonooxypyruvate | unknownCompartment1 | - | WP_017108127.1 | -
sarcosine:oxygen oxidoreductase (demethylating) | H2O + Oxygen + Sarcosine <=> Hydrogen peroxide + Glycine + Formaldehyde | unknownCompartment1 | - | WP_029225803.1 | -
L-threonine acetaldehyde-lyase (glycine-forming) | L-Threonine <=> Glycine + Acetaldehyde | unknownCompartment1 | - | WP_102297677.1 | -
succinyl-CoA:glycine C-succinyltransferase (decarboxylating) | Glycine + Succinyl-CoA <=> CoA + CO2 + 5-Aminolevulinate | unknownCompartment1 | - | WP_017094962.1 | -
5,10-Methylenetetrahydrofolate:glycine hydroxymethyltransferase | H2O + Glycine + 5,10-Methylenetetrahydrofolate <=> L-Serine + Tetrahydrofolate | unknownCompartment1 | - | WP_102279424.1 or WP_054546921.1 | -
serine racemase | L-Serine <=> D-Serine | unknownCompartment1 | - | WP_102299177.1 | -
L-serine hydro-lyase (adding hydrogen sulfide, L-cysteine-forming) | L-Serine + Hydrogen sulfide <=> H2O + L-Cysteine | unknownCompartment1 | - | WP_102295730.1 or WP_102298665.1 | -
L-cystathionine cysteine-lyase (deaminating; 2-oxobutanoate-forming) | H2O + L-Cystathionine <=> Ammonia + L-Cysteine + 2-Oxobutanoate | unknownCompartment1 | - | WP_102296370.1 or WP_102298395.1 | -
L-threonine ammonia-lyase (2-oxobutanoate-forming) | L-Threonine <=> Ammonia + 2-Oxobutanoate | unknownCompartment1 | - | WP_017087280.1 | -
L-serine hydro-lyase (adding homocysteine; L-cystathionine-forming) | L-Serine + L-Homocysteine <=> H2O + L-Cystathionine | unknownCompartment1 | - | WP_102295730.1 or WP_102298665.1 | -
L-serine hydro-lyase [adding 1-C-(indol-3-yl)glycerol 3-phosphate; L-tryptophan and glyceraldehyde-3-phosphate-forming] | L-Serine + Indoleglycerol phosphate <=> H2O + L-Tryptophan + D-Glyceraldehyde 3-phosphate | unknownCompartment1 | - | WP_017080965.1 or WP_009848758.1 | -
[protein]-S8-aminomethyldihydrolipoyllysine:tetrahydrofolate aminomethyltransferase (ammonia-forming) | Tetrahydrofolate + [Protein]-S8-aminomethyldihydrolipoyllysine <=> Ammonia + 5,10-Methylenetetrahydrofolate + Dihydrolipoylprotein | unknownCompartment1 | - | WP_029225803.1 | -
sarcosine, 5,6,7,8-tetrahydrofolate:O2 oxidoreductase (demethylating,5,10-methylenetetrahydrofolate-forming) | Oxygen + Tetrahydrofolate + Sarcosine <=> Hydrogen peroxide + Glycine + 5,10-Methylenetetrahydrofolate | unknownCompartment1 | - | WP_029225803.1 | -
glycine:lipoylprotein oxidoreductase (decarboxylating and acceptor-aminomethylating) | Glycine + Lipoylprotein <=> CO2 + [Protein]-S8-aminomethyldihydrolipoyllysine | unknownCompartment1 | - | WP_017111950.1 | -
L-allo-threonine acetaldehyde-lyase (glycine-forming) | L-Allothreonine <=> Glycine + Acetaldehyde | unknownCompartment1 | - | WP_102297677.1 | -
dihydrolipoylprotein:NAD+ oxidoreductase | NAD+ + Dihydrolipoylprotein => NADH + H+ + Lipoylprotein | unknownCompartment1 | - | WP_017106891.1 | -
D-Glycerate:NAD+ 2-oxidoreductase | NAD+ + D-Glycerate <=> NADH + H+ + Hydroxypyruvate | unknownCompartment1 | - | WP_102298507.1 or WP_017108127.1 or WP_017081793.1 or WP_102299291.1 | -
D-glycerate:NADP+ 2-oxidoreductase | NADP+ + D-Glycerate <=> NADPH + H+ + Hydroxypyruvate | unknownCompartment1 | - | WP_102298507.1 or WP_017108127.1 or WP_017081793.1 or WP_102299291.1 or WP_050620224.1 or WP_102297697.1 | -
choline:oxygen 1-oxidoreductase | Oxygen + Choline <=> Hydrogen peroxide + Betaine aldehyde | unknownCompartment1 | - | WP_102296973.1 or WP_102298737.1 | -
choline:acceptor 1-oxidoreductase | Acceptor + Choline <=> Reduced acceptor + Betaine aldehyde | unknownCompartment1 | - | WP_102296973.1 or WP_102298737.1 | -
p-cumic alcohol:NAD+ oxidoreductase | H2O + NAD+ + Betaine aldehyde <=> NADH + 2 H+ + Betaine | unknownCompartment1 | - | WP_102296976.1 or WP_102298609.1 | -
p-Cumic alcohol:NADP+ oxidoreductase | H2O + NADP+ + Betaine aldehyde <=> NADPH + 2 H+ + Betaine | unknownCompartment1 | - | WP_102296976.1 or WP_102298609.1 | -
betaine aldehyde:oxygen oxidoreductase | H2O + Oxygen + Betaine aldehyde <=> Hydrogen peroxide + Betaine | unknownCompartment1 | - | WP_102296973.1 or WP_102298737.1 | -
choline dehydrogenase | NAD+ + Choline <=> NADH + H+ + Betaine aldehyde | unknownCompartment1 | - | WP_009845589.1 | -
rxn12191 | NADP+ + Choline <=> NADPH + H+ + Betaine aldehyde | unknownCompartment1 | - | WP_009845589.1 | -
Creatine amidinohydrolase | H2O + Creatine <=> Urea + Sarcosine | unknownCompartment1 | - | WP_102296596.1 | -
ATP:L-homoserine O-phosphotransferase | ATP + L-Homoserine <=> ADP + O-Phospho-L-homoserine | unknownCompartment1 | - | WP_065113213.1 or WP_102299390.1 | -
O-phospho-L-homoserine phosphate-lyase (adding water;L-threonine-forming) | H2O + O-Phospho-L-homoserine <=> Orthophosphate + L-Threonine | unknownCompartment1 | - | WP_065105625.1 | -
L-Homoserine:NAD+ oxidoreductase | NAD+ + L-Homoserine <=> NADH + H+ + L-Aspartate 4-semialdehyde | unknownCompartment1 | - | WP_017106798.1 or WP_102296368.1 | -
L-homoserine:NADP+ oxidoreductase | NADP+ + L-Homoserine <=> NADPH + H+ + L-Aspartate 4-semialdehyde | unknownCompartment1 | - | WP_017106798.1 or WP_102296368.1 | -
L-Aspartate-4-semialdehyde:NADP+ oxidoreductase (phosphorylating) | NADP+ + Orthophosphate + L-Aspartate 4-semialdehyde <=> NADPH + H+ + 4-Phospho-L-aspartate | unknownCompartment1 | - | WP_102296191.1 | -
ATP:L-aspartate 4-phosphotransferase | ATP + L-Aspartate <=> ADP + 4-Phospho-L-aspartate | unknownCompartment1 | - | WP_017106798.1 or WP_102296368.1 or WP_235800407.1 or WP_080585220.1 | -
L-Aspartate-4-semialdehyde:NAD+ oxidoreductase | H2O + NAD+ + L-Aspartate 4-semialdehyde <=> NADH + L-Aspartate + H+ | unknownCompartment1 | - | WP_102300153.1 | -
ATP:(R)-glycerate 2-phosphotransferase | ATP + D-Glycerate <=> ADP + 2-Phospho-D-glycerate | unknownCompartment1 | - | WP_102299235.1 or WP_102297700.1 | -
D-phosphoglycerate 2,3-phosphomutase | 2-Phospho-D-glycerate <=> 3-Phospho-D-glycerate | unknownCompartment1 | - | WP_102300065.1 or WP_102296382.1 | -
ectoine aminohydrolase | H2O + Ectoine <=> N(alpha)-Acetyl-L-2,4-diaminobutyrate | unknownCompartment1 | - | WP_102296596.1 or WP_102296983.1 | -

Genes: WP_017087280.1, WP_102298889.1, WP_017105226.1, WP_076671278.1, WP_102294825.1, WP_017094962.1, WP_102298461.1, WP_017106798.1, WP_102296368.1, WP_235800407.1, WP_080585220.1, WP_017108778.1, WP_017098476.1, WP_102300065.1, WP_102299177.1, WP_029225803.1, WP_102297677.1, WP_102295730.1, WP_102298665.1, WP_102279424.1, WP_054546921.1, WP_102296370.1, WP_102298395.1, WP_102296973.1, WP_102298737.1, WP_102298507.1, WP_017108127.1, WP_017081793.1, WP_102299291.1, WP_050620224.1, WP_102297697.1, WP_004730216.1, WP_065105625.1, WP_102296382.1, WP_102296596.1, WP_065113213.1, WP_102299390.1, WP_102296191.1, WP_102296976.1, WP_102298609.1, WP_017080965.1, WP_009848758.1, WP_017111950.1, WP_017106891.1, WP_029226041.1, WP_012604934.1, WP_198592804.1, WP_102300253.1, WP_102298962.1, WP_009845589.1, WP_102299235.1, WP_102297700.1, WP_102296983.1, WP_065103060.1, WP_102300153.1, WP_102295551.1

Subsystem: Glycine, serine and threonine metabolism